AGORA2 Helicobacter pylori GAM105Ai: Pyrimidine catabolism
Organism: Helicobacter pylori GAM105Ai
11 reactions and 6 genes.
Reactions are grouped by the subsystem they have in other AGORA2 strains.

1. ATP:2-deoxy-5-hydroxymethylcytidine-5-diphosphate phosphotransferase (2DOHMC5DPT)
   2-Deoxy-5-hydroxymethylcytidine-5-diphosphate + ATP <-> 2-Deoxy-5-hydroxymethylcytidine-5-triphosphate + ADP  (cytoplasm)
   Genes: WP_000813752.1

2. DUTP Diphosphatase (DUTPDP), EC 3.6.1.-, 3.6.1.23, 3.6.1.9
   dUTP + H2O -> dUMP + H+ + Diphosphate  (cytoplasm)
   Genes: HMPREF1394_RS09865

3. 5-Nucleotidase (dUMP) (NTD1), EC 3.1.3.5, 3.1.3.89
   dUMP + H2O -> Deoxyuridine + phosphate  (cytoplasm)
   Genes: WP_001928297.1 or HMPREF1394_RS03310

4. 5-Nucleotidase (UMP) (NTD2), EC 3.1.3.5
   H2O + UMP -> phosphate + Uridine  (cytoplasm)
   Genes: WP_001928297.1

5. 5-Nucleotidase (dCMP) (NTD3), EC 3.1.3.5, 3.1.3.89
   dCMP + H2O -> Deoxycytidine + phosphate  (cytoplasm)
   Genes: WP_001928297.1

6. Deoxycytidine Deaminase (DCYTD), EC 3.5.4.5
   Deoxycytidine + H2O + H+ -> Deoxyuridine + Ammonium  (cytoplasm)
   Genes: HMPREF1394_RS04920

7. 5-Nucleotidase (CMP) (NTD4), EC 3.1.3.5, 3.1.3.91
   CMP + H2O -> Cytidine + phosphate  (cytoplasm)
   Genes: WP_001928297.1

8. Cytidine Deaminase (CYTD), EC 3.5.4.5
   Cytidine + H2O + H+ -> Ammonium + Uridine  (cytoplasm)
   Genes: HMPREF1394_RS04920

9. 5-Nucleotidase (dTMP) (NTD5), EC 3.1.3.35, 3.1.3.5, 3.1.3.89
   dTMP + H2O -> phosphate + Thymidine  (cytoplasm)
   Genes: WP_001928297.1

10. 5, 6-Dihydrouracil:NAD+ Oxidoreductase (r0236), EC 1.3.1.1
   5,6-dihydrouracil + NAD+ -> H+ + NADH + uracil  (cytoplasm)
   Genes: WP_001928463.1

11. 5, 6-Dihydrothymine:NAD+ Oxidoreductase (r0330), EC 1.3.1.1
   H+ + NADH + Thymine -> 5,6-dihydrothymine + NAD+  (cytoplasm)
   Genes: WP_001928463.1